Methane metabolism in Yersinia enterocolitica subsp. enterocolitica 8081
Subsystem of KBase model GCF_000009345.1, a genome-scale metabolic model of Yersinia enterocolitica subsp. enterocolitica 8081. It holds 3 reactions and 4 genes.
The model file names no subsystems; reactions are grouped by the subsystem or pathway that their identifiers have in BiGG, VMH, KEGG or MetaCyc, so a group may be only a fragment of its pathway.

reaction | equation | compartment | EC | gene rule | PMID
ATP:D-fructose-6-phosphate 1-phosphotransferase | ATP + D-fructose-6-phosphate ⇌ ADP + H+ + D-fructose-1,6-bisphosphate | cytosol | 2.7.1.11 | YE0089 | -
D-Fructose-1,6-bisphosphate 1-phosphohydrolase | H2O + D-fructose-1,6-bisphosphate → Phosphate + D-fructose-6-phosphate | cytosol | 3.1.3.11 | YE0098 or YE0410 | -
D-fructose-1,6-bisphosphate D-glyceraldehyde-3-phosphate-lyase (glycerone-phosphate-forming) | D-fructose-1,6-bisphosphate ⇌ Glycerone-phosphate + Glyceraldehyde3-phosphate | cytosol | 4.1.2.13 | YE3413 | -